Organism: Bos taurus
Category: Metabolite Pathway / Metabolic
Propagated by homology from SMP0022415

Summary:
A triglyceride (TG, triacylglycerol, TAG, or triacylglyceride) is an ester derived from glycerol and three fatty acids. Triglycerides are the main constituents of body fat in humans and other animals, as well as vegetable fat. They are also present in the blood to enable the bidirectional transference of adipose fat and blood glucose from the liver, and are a major component of human skin oils. (Wikipedia) De novo biosynthesis of triglycerides is also known as the phosphatidic acid pathway, and it is mainly associated with the liver and adipose tissue. All membrane-localized enzymes are coloured dark green in the image. First, dihydroxyacetone phosphate (or glycerone phosphate) from glycolysis is used by the cytosolic enzyme glycerol-3-phosphate dehydrogenase [NAD(+)] to synthesize sn-glycerol 3-phosphate. Second, the mitochondrial outer membrane enzyme glycerol-3-phosphate acyltransferase esterifies an acyl-group to the sn-1 position of sn-glycerol 3-phosphate to form 1-acyl-sn-glycerol 3-phosphate (lysophosphatidic acid or LPA). The next three steps are localized to the endoplasmic reticulum membrane. The enzyme 1-acyl-sn-glycerol-3-phosphate acyltransferase converts LPA into phosphatidic acid (1,2-diacyl-sn-glycerol 3-phosphate) by esterifying an acyl-group to the sn-2 position of the glycerol backbone. Next, magnesium-dependent phosphatidate phosphatase catalyzes the conversion of phosphatidic acid into diacylglycerol. Last, the enzyme diacylglycerol O-acyltransferase synthesizes triacylglycerol from diacylglycerol and a fatty acyl-CoA.

Reactions among these elements:
1. Dihydroxyacetone phosphate + NADH => Glycerol 3-phosphate + NAD; catalysed by Glycerol-3-phosphate dehydrogenase [NAD(+)], cytoplasmic (GPD1)
2. Oleoyl-CoA + Glycerol 3-phosphate => Coenzyme A + LysoPA(18:1(9Z)/0:0); catalysed by Glycerol-3-phosphate acyltransferase (GNPAT), glycerol-3-phosphate acyltransferase
3. LysoPA(18:1(9Z)/0:0) + Docosadienoyl-CoA => Coenzyme A + PA(18:1(9Z)/22:2(13Z,16Z)); catalysed by 1-Acyl-sn-glycerol-3-phosphate acyltransferase (AGPAT1)
4. PA(18:1(9Z)/22:2(13Z,16Z)) + Water => DG(18:1(9Z)/22:2(13Z,16Z)/0:0) + Phosphate; catalysed by Phosphatidate phosphatase
5. DG(18:1(9Z)/22:2(13Z,16Z)/0:0) + Meadoyl-CoA => TG(18:1(9Z)/22:2(13Z,16Z)/20:3(5Z,8Z,11Z)) + Coenzyme A; catalysed by Diacylglycerol O-acyltransferase

Proteins:
Glycerol-3-phosphate dehydrogenase [NAD(+)], cytoplasmic (GPD1, Q5EA88)

Metabolites:
Coenzyme A; DG(18:1(9Z)/22:2(13Z,16Z)/0:0); Dihydroxyacetone phosphate; Docosadienoyl-CoA; Glycerol 3-phosphate; Hydrogen Ion; LysoPA(18:1(9Z)/0:0); Meadoyl-CoA; NAD; NADH; Oleoyl-CoA; PA(18:1(9Z)/22:2(13Z,16Z)); Phosphate; TG(18:1(9Z)/22:2(13Z,16Z)/20:3(5Z,8Z,11Z)); Water

References:
PMID 16305752, PMID 16276094, PMID 11860120, PMID 19393038, PMID 11827942, PMID 12077321

Pathway: De Novo Triacylglycerol Biosynthesis TG(18:1(9Z)/22:2(13Z,16Z)/20:3(5Z,8Z,11Z)) (SMP0155167)